Urea cycle in Staphylococcus aureus M1078
Subsystem of AGORA2 Staphylococcus aureus M1078, a genome-scale metabolic model of Staphylococcus aureus M1078, version 2.01. It holds 6 reactions and 7 genes.

1. N-acetylglutamate synthase (ACGS), EC 2.3.1.1
   Acetyl-CoA + L-glutamate → N-acetyl-L-glutamate(2-) + CoA + H+  (cytosol)
   Genes: 1303783.3.2328_19_1.peg or 1303783.3.2328_19_1.peg
   MetaNetX MNXR30582

2. Acetylornithine deacetylase, reversible (ACODAr), EC 3.5.1.14, 3.5.1.16
   N(2)-acetyl-L-ornithine + H2O ⇌ Acetate + Ornithine  (cytosol)
   Genes: 1303783.3.2330.peg or 1303783.3.339_8.peg
   MetaNetX MNXR30607

3. ornithine carbamoyltransferase (OCBT), EC 2.1.3.3
   Carbamoyl phosphate + Ornithine ⇌ L-citrulline + H+ + phosphate  (cytosol)
   Genes: 1303783.3.2073_21.peg or 1303783.3.574_21.peg
   MetaNetX MNXR51003

4. N-acetyl-g-glutamyl-phosphate reductase (AGPR), EC 1.2.1.38
   2-acetamido-5-oxopentanoate + NADP+ + phosphate ⇌ N-acetyl-L-gamma-glutamyl phosphate(3-) + H+ + NADPH  (cytosol)
   Genes: 1303783.3.2327.peg
   MetaNetX MNXR571

5. Arginase (ARGN), EC 3.5.3.1
   L-arginine + H2O → Ornithine + Urea  (cytosol)
   Genes: I892_RS12135
   Rhea 20572; KEGG R00551; MetaNetX MNXR95945

6. Spermidine Synthase (SPMS), EC 2.5.1.16
   S-Adenosylmethioninamine + Putrescine → 5-Methylthioadenosine + H+ + Spermidine  (cytosol)
   KEGG R01920; MetaNetX MNXR95860

Genes: 1303783.3.2328_19_1.peg, 1303783.3.2330.peg, 1303783.3.339_8.peg, 1303783.3.2327.peg, I892_RS12135, 1303783.3.2073_21.peg, 1303783.3.574_21.peg